draft (petemeng/metagenomics-best-practices): Phenylalanine, tyrosine and tryptophan biosynthesis
Organism: an organism or community that the file does not name
3 reactions and 4 genes.
The model file names no subsystems; reactions are grouped by the subsystem or pathway that their identifiers have in BiGG, VMH, KEGG or MetaCyc, so a group may be only a fragment of its pathway.

1. Anthranilate synthase 2, EC 4.1.3.27
   Chorismate + Ammonium -> Anthranilate + H2O + H+ + Pyruvate  (cytosol)
   Genes: TRUNC_100__k141_20443_52 or (TRUNC_100__k141_13204_5 and TRUNC_100__k141_20443_52)

2. L-Arogenate hydro-lyase, EC 4.2.1.51, 4.2.1.91
   L-Arogenate -> CO2 + H2O + L-Phenylalanine  (cytosol)
   Genes: TRUNC_100__k141_55353_5

3. Quinate dehydrogenase  NADP
   NADP+ + Quinate <-> 3-Dehydroquinate + H+ + NADPH  (cytosol)
   Genes: TRUNC_100__k141_52675_42